molybdenum cofactor biosynthesis in an organism or community that the file does not name
Subsystem of Leptolyngbya_sp.O-77 (paromita98/RECONSTRUCTION-OF-GENOME-SCALE-METABOLIC-MODEL), a genome-scale metabolic model of an organism or community that the file does not name. It holds 3 reactions and 26 genes.

- H2O + ATP → Phosphate + H+ + ADP in the cytosol. ATP phosphohydrolase (protein-secreting) (EC 7.1.2.2, 3.6.3.14), encoded by (NZ_AP017367_1_5063476_5064858 and NZ_AP017367_1_907100_905592) or NZ_AP017367_1_1073105_1074094 or NZ_AP017367_1_1174299_1172830 or NZ_AP017367_1_1178841_1177345 or NZ_AP017367_1_1433196_1434686 or NZ_AP017367_1_1981492_1980431 or NZ_AP017367_1_2664448_2663288 or NZ_AP017367_1_2680396_2678909 or NZ_AP017367_1_3693095_3691974 or NZ_AP017367_1_3827030_3827737 or NZ_AP017367_1_3910563_3909442 or NZ_AP017367_1_3961267_3962331 or NZ_AP017367_1_4199965_4201479 or NZ_AP017367_1_4258510_4260165 or NZ_AP017367_1_4312678_4314432 or NZ_AP017367_1_4702316_4701537 or NZ_AP017367_1_4787040_4785319 or NZ_AP017367_1_570918_569443 or NZ_AP017367_1_734345_735595 or NZ_AP017367_1_80638_82239.
- H2O [cytosol] + ATP [cytosol] + Mn2+ [extracellular space] → Phosphate [cytosol] + H+ [cytosol] + ADP [cytosol] + Mn2+ [cytosol]. ABC-type manganese permease complex (EC 3.6.3.35, 3.A.1.15.-, 7.2.2.c), encoded by NZ_AP017367_1_2161347_2158564 or NZ_AP017367_1_3559775_3560524 or NZ_AP017367_1_5440072_5442828.
- H2O [cytosol] + ATP [cytosol] + Molybdate [extracellular space] → Phosphate [cytosol] + H+ [cytosol] + ADP [cytosol] + Molybdate [cytosol]. ATP phosphohydrolase (molybdate-importing) (EC 3.6.3.29, 3.A.1.8.-), encoded by NZ_AP017367_1_1073165_1074097 or NZ_AP017367_1_62078_61317.